One subsystem of filtered-Reactions.tbl (DriesClose/Validation-PaRMMoSaHN), a genome-scale metabolic model of an organism or community that the file does not name: 13 reactions and 1 gene.

- ATP + 2'-Deoxy-5-hydroxymethylcytidine-5'-diphosphate <-> ADP + 2'-Deoxy-5-hydroxymethylcytidine-5'-triphosphate in the cytosol. ATP:2'-deoxy-5-hydroxymethylcytidine-5'-diphosphate phosphotransferase (EC 2.7.4.6), encoded by OCPOBL_24870. KEGG R00139; MetaNetX MNXR106405.
- ATP + UDP <-> ADP + UTP in the cytosol. ATP:UDP phosphotransferase (EC 2.7.4.6), encoded by OCPOBL_24870. KEGG R00156; MetaNetX MNXR101935.
- ATP + GDP <-> ADP + GTP in the cytosol. ATP:GDP phosphotransferase (EC 2.7.4.6), encoded by OCPOBL_24870. KEGG R00330; MetaNetX MNXR96119.
- ATP + NDP <-> ADP + NTP in the cytosol. ATP:nucleoside-diphosphate phosphotransferase (EC 2.7.4.6), encoded by OCPOBL_24870. KEGG R00331; MetaNetX MNXR106478.
- ATP + CDP <-> ADP + CTP in the cytosol. ATP:CDP phosphotransferase (EC 2.7.4.6), encoded by OCPOBL_24870. KEGG R00570; MetaNetX MNXR101936.
- ATP + IDP <-> ADP + ITP in the cytosol. ATP:IDP phosphotransferase (EC 2.7.4.6), encoded by OCPOBL_24870. KEGG R00722; MetaNetX MNXR101941.
- H+ + ATP + dAMP <-> ADP + dADP in the cytosol. ATP:dAMP phosphotransferase (EC 2.7.4.3), encoded by OCPOBL_24870. KEGG R01547; MetaNetX MNXR96117.
- ATP + dADP <-> ADP + dATP in the cytosol. ATP:dADP phosphotransferase (EC 2.7.4.6), encoded by OCPOBL_24870. KEGG R01137; MetaNetX MNXR101940.
- ATP + dGDP <-> ADP + dGTP in the cytosol. ATP:dGDP phosphotransferase (EC 2.7.4.6), encoded by OCPOBL_24870. KEGG R01857; MetaNetX MNXR96118.
- ATP + dTDP <-> ADP + TTP in the cytosol. ATP:dTDP phosphotransferase (EC 2.7.4.6), encoded by OCPOBL_24870. KEGG R02093; MetaNetX MNXR101937.
- ATP + dCDP <-> ADP + dCTP in the cytosol. ATP:dCDP phosphotransferase (EC 2.7.4.6), encoded by OCPOBL_24870. KEGG R02326; MetaNetX MNXR101939.
- ATP + dUDP <-> ADP + dUTP in the cytosol. ATP:dUDP phosphotransferase (EC 2.7.4.6), encoded by OCPOBL_24870. KEGG R02331; MetaNetX MNXR101938.
- ATP + dIDP <-> ADP + dITP in the cytosol. ATP:dIDP phosphotransferase (EC 2.7.4.6), encoded by OCPOBL_24870. KEGG R03530; MetaNetX MNXR101934.

Subsystem: purine deoxyribonucleosides salvage